Glycerophospholipid metabolism in Bacteroides nov ERR2221375
Subsystem of AGORA2 Bacteroides nov ERR2221375, a genome-scale metabolic model of Bacteroides nov ERR2221375, version 2.01. It holds 112 reactions and 17 genes.

- 1-acyl-sn-glycerol 3-phosphate(2-) + Dodecanoyl-ACP (n-C12:0ACP) → acyl carrier protein + 1,2-didodecanoyl-sn-glycerol 3-phosphate in the cytosol. 1-tetradecanoyl-sn-glycerol 3-phosphate O-acyltransferase (n-C12:0) (EC 2.3.1.51), encoded by ERR2221375.contigs.RAST.CDS.4848.
- 2-methylbutanoyl-CoA(4-) + acyl carrier protein ⇌ 2-methylbutanoyl-ACP,2-methylbutyryl-ACP + CoA in the cytosol. 2-methylbutanoyl-CoA[acyl-carrier-protein] transferase (EC 2.3.1.180), encoded by ERR2221375.contigs.RAST.CDS.404.
- 14-methyl-hexa-decanoyl-ACP + CoA ⇌ acyl carrier protein + fa12coa,Anteiso-C17:0 CoA Anteisoheptadecanoyl-CoA in the cytosol. 14-methyl-hexa-decanoyl-ACP[acyl-carrier-protein] transferase (EC 2.3.1.180), encoded by ERR2221375.contigs.RAST.CDS.404.
- 12-methyl-tetra-decanoyl-ACP + CoA ⇌ acyl carrier protein + fa4coa,Anteiso-C15:0 CoA Anteisopentadecanoyl-CoA in the cytosol. 12-methyl-tetra-decanoyl-ACP[acyl-carrier-protein] transferase (EC 2.3.1.180), encoded by ERR2221375.contigs.RAST.CDS.404.
- acyl carrier protein + isobutyryl-CoA(4-) ⇌ 2-methylpropionyl-ACP,isobutyryl-ACP + CoA in the cytosol. 2-methylpropionyl-CoA[acyl-carrier-protein] transferase (EC 2.3.1.180), encoded by ERR2221375.contigs.RAST.CDS.404.
- 14-methyl-pentadecanoyl-ACP + CoA ⇌ acyl carrier protein + fa6coa,Iso-C16:0 CoA Isohexadecanoyl-CoA in the cytosol. 14-methyl-pentadecanoyl-ACP[acyl-carrier-protein] transferase (EC 2.3.1.180), encoded by ERR2221375.contigs.RAST.CDS.404.
- 15-methyl-hexa-decanoyl-ACP + CoA ⇌ acyl carrier protein + fa11coa, Iso-C17:0 CoA Isoheptadecanoyl-CoA in the cytosol. 15-methyl-hexa-decanoyl-ACP[acyl-carrier-protein] transferase (EC 2.3.1.180), encoded by ERR2221375.contigs.RAST.CDS.404.
- 13-methyl-tetra-decanoyl-ACP + CoA ⇌ acyl carrier protein + fa3coa,Iso-C15:0 CoA Isopentadecanoyl-CoA in the cytosol. 13-methyl-tetra-decanoyl-ACP[acyl-carrier-protein] transferase (EC 2.3.1.180), encoded by ERR2221375.contigs.RAST.CDS.404.
- 12-methyl-tridecanoyl-ACP + CoA ⇌ acyl carrier protein + fa1coa,Iso-C14:0 CoA Isotetradecanoyl-CoA in the cytosol. 12-methyl-tridecanoyl-ACP[acyl-carrier-protein] transferase (EC 2.3.1.180), encoded by ERR2221375.contigs.RAST.CDS.404.
- acyl carrier protein + Isovaleryl-CoA ⇌ 3-methylbutanoyl-ACP,isovaleryl-ACP + CoA in the cytosol. 3-methylbutanoyl-CoA[acyl-carrier-protein] transferase (EC 2.3.1.180), encoded by ERR2221375.contigs.RAST.CDS.404.
- CoA + Palmitoyl-ACP (n-C16:0ACP) ⇌ acyl carrier protein + Palmitoyl-CoA (n-C16:0CoA) in the cytosol. hexadecanoyl-ACP[acyl-carrier-protein] transferase (EC 2.3.1.180), encoded by ERR2221375.contigs.RAST.CDS.404.
- CoA + Octadecanoyl-ACP (n-C18:0ACP) ⇌ acyl carrier protein + Stearoyl-CoA (n-C18:0CoA) in the cytosol. stearyl-ACP[acyl-carrier-protein] transferase (EC 2.3.1.180), encoded by ERR2221375.contigs.RAST.CDS.404.
- CoA + Myristoyl-ACP (n-C14:0ACP) ⇌ acyl carrier protein + Tetradecanoyl-CoA (n-C14:0CoA) in the cytosol. tetradecanoyl-ACP[acyl-carrier-protein] transferase (EC 2.3.1.180), encoded by ERR2221375.contigs.RAST.CDS.404.
- 1-tetradecanoyl-sn-glycerol 3-phosphate + Tetradecanoyl-CoA (n-C14:0CoA) → CoA + 1,2-ditetradecanoyl-sn-glycerol 3-phosphate in the cytosol. myristoyl-1-acylglycerol-3-phosphate O-acyltransferase (EC 2.3.1.51), encoded by ERR2221375.contigs.RAST.CDS.4848.
- CTP + H+ + 1,2-ditetradecanoyl-sn-glycerol 3-phosphate → CDP-1,2-ditetradecanoylglycerol + Diphosphate in the cytosol. CDP-diacylglycerol synthetase (n-C14:0) (EC 2.7.7.41), encoded by ERR2221375.contigs.RAST.CDS.1072.
- CDP-1,2-ditetradecanoylglycerol + Glycerol 3-phosphate → CMP + H+ + Phosphatidylglycerophosphate (ditetradecanoyl, n-C14:0) in the cytosol. Phosphatidylglycerol synthase (n-C14:0) (EC 2.7.8.5), encoded by ERR2221375.contigs.RAST.CDS.3979.
- H2O + Phosphatidylglycerophosphate (ditetradecanoyl, n-C14:0) → Phosphatidylglycerol (ditetradecanoyl, n-C14:0) + phosphate in the cytosol. phosphatidylglycerol phosphate phosphatase (n-C14:0) (EC 3.1.3.27), encoded by ERR2221375.contigs.RAST.CDS.3981.
- 2 Phosphatidylglycerol (ditetradecanoyl, n-C14:0) ⇌ cardiolipin (tetratetradecanoyl, n-C14:0) + Glycerol in the cytosol. myristoyl-cardiolipin synthase (EC 2.7.8.-), encoded by ERR2221375.contigs.RAST.CDS.4380 or ERR2221375.contigs.RAST.CDS.1244.
- 2 Phosphatidylglycerol (dihexadecanoyl, n-C16:0) ⇌ cardiolipin (tetrahexadecanoyl, n-C16:0) + Glycerol in the cytosol. palmitoyl-cardiolipin synthase (EC 2.7.8.-), encoded by ERR2221375.contigs.RAST.CDS.4380 or ERR2221375.contigs.RAST.CDS.1244.
- 2 Phosphatidylglycerol (dioctadecanoyl, n-C18:0) ⇌ cardiolipin (tetraoctadecanoyl, n-C18:0) + Glycerol in the cytosol. stearoyl-cardiolipin synthase (EC 2.7.8.-), encoded by ERR2221375.contigs.RAST.CDS.4380 or ERR2221375.contigs.RAST.CDS.1244.
- 2 Phosphatidylglycerol (12-methyl-tetradecanoyl, anteiso-C15) ⇌ cardiolipin (12-methyl-tetradecanoyl, anteiso-C15) + Glycerol in the cytosol. anteisopentadecanoyl-cardiolipin synthase (EC 2.7.8.-), encoded by ERR2221375.contigs.RAST.CDS.4380 or ERR2221375.contigs.RAST.CDS.1244.
- 2 Phosphatidylglycerol (14-methyl-hexadecanoyl, anteiso-C17) ⇌ cardiolipin (14-methyl-hexadecanoyl, anteiso-C17) + Glycerol in the cytosol. anteisoheptadecanoyl-cardiolipin synthase (EC 2.7.8.-), encoded by ERR2221375.contigs.RAST.CDS.1244 or ERR2221375.contigs.RAST.CDS.4380.
- 2 Phosphatidylglycerol (12-methyltridecanoyl, iso-C14) ⇌ cardiolipin (12-methyl-tridecanoyl, iso-C14) + Glycerol in the cytosol. isotetradecanoyl-cardiolipin synthase (EC 2.7.8.-), encoded by ERR2221375.contigs.RAST.CDS.1244 or ERR2221375.contigs.RAST.CDS.4380.
- 2 Phosphatidylglycerol (13-methyltetradecanoyl, iso-C15) ⇌ cardiolipin (13-methyl-tetradecanoyl, iso-C15) + Glycerol in the cytosol. isopentadecanoyl-cardiolipin synthase (EC 2.7.8.-), encoded by ERR2221375.contigs.RAST.CDS.1244 or ERR2221375.contigs.RAST.CDS.4380.
- 2 Phosphatidylglycerol (14-methylpentadecanoyl, iso-C16) ⇌ cardiolipin (14-methyl-pentadecanoyl, iso-C16) + Glycerol in the cytosol. isohexadecanoyl-cardiolipin synthase (EC 2.7.8.-), encoded by ERR2221375.contigs.RAST.CDS.1244 or ERR2221375.contigs.RAST.CDS.4380.
- 2 Phosphatidylglycerol (15-methyl-hexadecanoyl, iso-C17) ⇌ cardiolipin (15-methyl-hexadecanoyl, iso-C17) + Glycerol in the cytosol. isoheptadecanoyl-cardiolipin synthase (EC 2.7.8.-), encoded by ERR2221375.contigs.RAST.CDS.1244 or ERR2221375.contigs.RAST.CDS.4380.
- ATP + Glycerol → ADP + Glycerol 3-phosphate + H+ in the cytosol. Glycerol Kinase (EC 2.7.1.30), no gene assigned.
- Glycerol 3-phosphate + Octadecanoyl-ACP (n-C18:0ACP) → 1-octadecanoyl-sn-glycerol 3-phosphate + acyl carrier protein in the cytosol. glycerol-3-phosphate acyltransferase (C18:0) (EC 2.3.1.15), no gene assigned.
- 1-octadecanoyl-sn-glycerol 3-phosphate + Stearoyl-CoA (n-C18:0CoA) → CoA + 1,2-dioctadecanoyl-sn-glycerol 3-phosphate in the cytosol. stearoyl-1-acylglycerol-3-phosphate O-acyltransferase (EC 2.3.1.51), encoded by ERR2221375.contigs.RAST.CDS.4848.
- CTP + H+ + 1,2-dioctadecanoyl-sn-glycerol 3-phosphate → CDP-1,2-dioctadecanoylglycerol + Diphosphate in the cytosol. CDP-diacylglycerol synthetase (n-C18:0) (EC 2.7.7.41), encoded by ERR2221375.contigs.RAST.CDS.1072.
- CDP-1,2-dioctadecanoylglycerol + Glycerol 3-phosphate → CMP + H+ + Phosphatidylglycerophosphate (dioctadecanoyl, n-C18:0) in the cytosol. Phosphatidylglycerol synthase (n-C18:0) (EC 2.7.8.5), encoded by ERR2221375.contigs.RAST.CDS.3979.
- H2O + Phosphatidylglycerophosphate (dioctadecanoyl, n-C18:0) → Phosphatidylglycerol (dioctadecanoyl, n-C18:0) + phosphate in the cytosol. phosphatidylglycerol phosphate phosphatase (n-C18:0) (EC 3.1.3.27), encoded by ERR2221375.contigs.RAST.CDS.3981.
- CDP-1,2-dioctadecanoylglycerol + L-serine → CMP + H+ + phosphatidylserine (dioctadecanoyl, n-C18:0) in the cytosol. Phosphatidylserine syntase (n-C18:0) (EC 2.7.8.8), encoded by ERR2221375.contigs.RAST.CDS.1921.
- H+ + phosphatidylserine (dioctadecanoyl, n-C18:0) → CO2 + phosphatidylethanolamine (dioctadecanoyl, n-C18:0) in the cytosol. Phosphatidylserine decarboxylase (n-C18:0) (EC 4.1.1.65), encoded by ERR2221375.contigs.RAST.CDS.1920.
- 1-octadecanoyl-sn-glycerol 3-phosphate + Octadecanoyl-ACP (n-C18:0ACP) → acyl carrier protein + 1,2-dioctadecanoyl-sn-glycerol 3-phosphate in the cytosol. 1-octadecanoyl-sn-glycerol 3-phosphate O-acyltransferase (n-C18:0) (EC 2.3.1.51), encoded by ERR2221375.contigs.RAST.CDS.4848.
- fa12coa,Anteiso-C17:0 CoA Anteisoheptadecanoyl-CoA + Glycerol 3-phosphate → 1-anteisoheptadecanoyl-sn-glycerol 3-phosphate (14-methyl-hexadecanoyl, anteiso-C17) + CoA in the cytosol. anteisoheptadecanoyl-glycerol-3-phosphate O-acyltransferase (EC 2.3.1.15), no gene assigned.
- 1-anteisoheptadecanoyl-sn-glycerol 3-phosphate (14-methyl-hexadecanoyl, anteiso-C17) + fa12coa,Anteiso-C17:0 CoA Anteisoheptadecanoyl-CoA → CoA + 1,2-dianteisoheptadecanoyl-sn-glycerol 3-phosphate (14-methyl-hexadecanoyl, anteiso-C17) in the cytosol. anteisoheptadecanoyl-1-acylglycerol-3-phosphate O-acyltransferase (EC 2.3.1.51), encoded by ERR2221375.contigs.RAST.CDS.4848.
- CTP + H+ + 1,2-dianteisoheptadecanoyl-sn-glycerol 3-phosphate (14-methyl-hexadecanoyl, anteiso-C17) → CDP-1,2-dianteisoheptadecanoylglycerol (14-methyl-hexadecanoyl, anteiso-C17) + Diphosphate in the cytosol. anteisoheptadecanoyl-phosphatidate cytidylyltransferase (EC 2.7.7.41), encoded by ERR2221375.contigs.RAST.CDS.1072.
- CDP-1,2-dianteisoheptadecanoylglycerol (14-methyl-hexadecanoyl, anteiso-C17) + Glycerol 3-phosphate → CMP + H+ + Phosphatidylglycerophosphate (14-methyl-hexadecanoyl, anteiso-C17) in the cytosol. anteisoheptadecanoyl-CDPdiacylglycerolsn-glycerol-3-phosphate 3-phosphatidyltransferase (EC 2.7.8.5), encoded by ERR2221375.contigs.RAST.CDS.3979.
- H2O + Phosphatidylglycerophosphate (14-methyl-hexadecanoyl, anteiso-C17) → Phosphatidylglycerol (14-methyl-hexadecanoyl, anteiso-C17) + phosphate in the cytosol. anteisoheptadecanoyl-Phosphatidylglycerophosphate phosphohydrolase (EC 3.1.3.27), encoded by ERR2221375.contigs.RAST.CDS.3981.
- CDP-1,2-dianteisoheptadecanoylglycerol (14-methyl-hexadecanoyl, anteiso-C17) + L-serine → CMP + H+ + Phosphatidylserine (14-methyl-hexadecanoyl, anteiso-C17) in the cytosol. anteisoheptadecanoyl-CDPdiacylglycerol-serine O-phosphatidyltransferase (EC 2.7.8.8), encoded by ERR2221375.contigs.RAST.CDS.1921.
- H+ + Phosphatidylserine (14-methyl-hexadecanoyl, anteiso-C17) → CO2 + Phosphatidylethanolamine (14-methyl-hexadecanoyl, anteiso-C17) in the cytosol. anteisoheptadecanoyl-phosphatidylserine decarboxylase (EC 4.1.1.65), encoded by ERR2221375.contigs.RAST.CDS.1920.
- Glycerol 3-phosphate + fa11coa, Iso-C17:0 CoA Isoheptadecanoyl-CoA → 1-isoheptadecanoyl-sn-glycerol 3-phosphate (15-methyl-hexadecanoyl, iso-C17) + CoA in the cytosol. isoheptadecanoyl-glycerol-3-phosphate O-acyltransferase (EC 2.3.1.15), no gene assigned.
- 1-isoheptadecanoyl-sn-glycerol 3-phosphate (15-methyl-hexadecanoyl, iso-C17) + fa11coa, Iso-C17:0 CoA Isoheptadecanoyl-CoA → CoA + 1,2-diisoheptadecanoyl-sn-glycerol 3-phosphate (15-methyl-hexadecanoyl, iso-C17) in the cytosol. isoheptadecanoyl-1-acylglycerol-3-phosphate O-acyltransferase (EC 2.3.1.51), encoded by ERR2221375.contigs.RAST.CDS.4848.
- CTP + H+ + 1,2-diisoheptadecanoyl-sn-glycerol 3-phosphate (15-methyl-hexadecanoyl, iso-C17) → CDP-1,2-diisoheptadecanoylglycerol (15-methyl-hexadecanoyl, iso-C17) + Diphosphate in the cytosol. isoheptadecanoyl-phosphatidate cytidylyltransferase (EC 2.7.7.41), encoded by ERR2221375.contigs.RAST.CDS.1072.
- CDP-1,2-diisoheptadecanoylglycerol (15-methyl-hexadecanoyl, iso-C17) + Glycerol 3-phosphate → CMP + H+ + Phosphatidylglycerophosphate (15-methyl-hexadecanoyl, iso-C17) in the cytosol. isoheptadecanoyl-CDPdiacylglycerolsn-glycerol-3-phosphate 3-phosphatidyltransferase (EC 2.7.8.5), encoded by ERR2221375.contigs.RAST.CDS.3979.
- H2O + Phosphatidylglycerophosphate (15-methyl-hexadecanoyl, iso-C17) → Phosphatidylglycerol (15-methyl-hexadecanoyl, iso-C17) + phosphate in the cytosol. isoheptadecanoyl-Phosphatidylglycerophosphate phosphohydrolase (EC 3.1.3.27), encoded by ERR2221375.contigs.RAST.CDS.3981.
- CDP-1,2-diisoheptadecanoylglycerol (15-methyl-hexadecanoyl, iso-C17) + L-serine → CMP + H+ + Phosphatidylserine (15-methyl-hexadecanoyl, iso-C17) in the cytosol. isoheptadecanoyl-CDPdiacylglycerol-serine O-phosphatidyltransferase (EC 2.7.8.8), encoded by ERR2221375.contigs.RAST.CDS.1921.
- H+ + Phosphatidylserine (15-methyl-hexadecanoyl, iso-C17) → CO2 + Phosphatidylethanolamine (15-methyl-hexadecanoyl, iso-C17) in the cytosol. isoheptadecanoyl-phosphatidylserine decarboxylase (EC 4.1.1.65), encoded by ERR2221375.contigs.RAST.CDS.1920.
- Glycerol 3-phosphate + NAD+ ⇌ Dihydroxyacetone phosphate + H+ + NADH in the cytosol. Glycerol-3-Phosphate Dehydrogenase (NAD) (EC 1.1.1.94), encoded by ERR2221375.contigs.RAST.CDS.1817.
- Dihydroxyacetone phosphate + H2O → glycerone + phosphate in the cytosol. Alkaline Phosphatase (EC 3.1.3.1), encoded by ERR2221375.contigs.RAST.CDS.3370 or ERR2221375.contigs.RAST.CDS.3333 or ERR2221375.contigs.RAST.CDS.299.
- Glycerol 3-phosphate + NADP+ → Dihydroxyacetone phosphate + H+ + NADPH in the cytosol. glycerol-3-phosphate dehydrogenase (NADP) (EC 1.1.1.94), encoded by ERR2221375.contigs.RAST.CDS.1817.
- CDP-1,2-didodecanoylglycerol + Glycerol 3-phosphate → CMP + H+ + Phosphatidylglycerophosphate (didodecanoyl, n-C12:0) in the cytosol. Phosphatidylglycerol synthase (n-C12:0) (EC 2.7.8.5), encoded by ERR2221375.contigs.RAST.CDS.3979.
- H2O + Phosphatidylglycerophosphate (didodecanoyl, n-C12:0) → Phosphatidylglycerol (didodecanoyl, n-C12:0) + phosphate in the cytosol. phosphatidylglycerol phosphate phosphatase (n-C14:0) (EC 3.1.3.27), encoded by ERR2221375.contigs.RAST.CDS.3981.
- CDP-1,2-ditetradec-7-enoylglycerol + Glycerol 3-phosphate → CMP + H+ + Phosphatidylglycerophosphate (ditetradec-7-enoyl, n-C14:1) in the cytosol. Phosphatidylglycerol synthase (n-C14:1) (EC 2.7.8.5), encoded by ERR2221375.contigs.RAST.CDS.3979.
- H2O + Phosphatidylglycerophosphate (ditetradec-7-enoyl, n-C14:1) → Phosphatidylglycerol (ditetradec-7-enoyl, n-C14:1) + phosphate in the cytosol. phosphatidylglycerol phosphate phosphatase (n-C14:1) (EC 3.1.3.27), encoded by ERR2221375.contigs.RAST.CDS.3981.
- CDP-1,2-dihexadecanoylglycerol + Glycerol 3-phosphate → CMP + H+ + Phosphatidylglycerophosphate (dihexadecanoyl, n-C16:0) in the cytosol. Phosphatidylglycerol synthase (n-C16:0) (EC 2.7.8.5), encoded by ERR2221375.contigs.RAST.CDS.3979.
- H2O + Phosphatidylglycerophosphate (dihexadecanoyl, n-C16:0) → Phosphatidylglycerol (dihexadecanoyl, n-C16:0) + phosphate in the cytosol. phosphatidylglycerol phosphate phosphatase (n-C16:0) (EC 3.1.3.27), encoded by ERR2221375.contigs.RAST.CDS.3981.
- CDP-1,2-dihexadec-9-enoylglycerol + Glycerol 3-phosphate → CMP + H+ + Phosphatidylglycerophosphate (dihexadec-9-enoyl, n-C16:1) in the cytosol. Phosphatidylglycerol synthase (n-C16:1) (EC 2.7.8.5), encoded by ERR2221375.contigs.RAST.CDS.3979.
- H2O + Phosphatidylglycerophosphate (dihexadec-9-enoyl, n-C16:1) → Phosphatidylglycerol (dihexadec-9-enoyl, n-C16:1) + phosphate in the cytosol. phosphatidylglycerol phosphate phosphatase (n-C16:1) (EC 3.1.3.27), encoded by ERR2221375.contigs.RAST.CDS.3981.
- CDP-1,2-dioctadec-11-enoylglycerol + Glycerol 3-phosphate → CMP + H+ + Phosphatidylglycerophosphate (dioctadec-11-enoyl, n-C18:1) in the cytosol. Phosphatidylglycerol synthase (n-C18:1) (EC 2.7.8.5), encoded by ERR2221375.contigs.RAST.CDS.3979.
- H2O + Phosphatidylglycerophosphate (dioctadec-11-enoyl, n-C18:1) → Phosphatidylglycerol (dioctadec-11-enoyl, n-C18:1) + phosphate in the cytosol. phosphatidylglycerol phosphate phosphatase (n-C18:1) (EC 3.1.3.27), encoded by ERR2221375.contigs.RAST.CDS.3981.
- CDP-1,2-dianteisopentadecanoylglycerol (12-methyl-tetradecanoyl, anteiso-C15) + Glycerol 3-phosphate → CMP + H+ + Phosphatidylglycerophosphate (12-methyl-tetradecanoyl, anteiso-C15) in the cytosol. anteisopentadecanoyl-CDPdiacylglycerolsn-glycerol-3-phosphate 3-phosphatidyltransferase (EC 2.7.8.5), encoded by ERR2221375.contigs.RAST.CDS.3979.
- H2O + Phosphatidylglycerophosphate (12-methyl-tetradecanoyl, anteiso-C15) → Phosphatidylglycerol (12-methyl-tetradecanoyl, anteiso-C15) + phosphate in the cytosol. anteisopentadecanoyl-Phosphatidylglycerophosphate phosphohydrolase (EC 3.1.3.27), encoded by ERR2221375.contigs.RAST.CDS.3981.
- CDP-1,2-diisotetradecanoylglycerol (12-methyl-tridecanoyl, iso-C14) + Glycerol 3-phosphate → CMP + H+ + Phosphatidylglycerophosphate (12-methyltridecanoyl, iso-C14) in the cytosol. isotetradecanoyl-CDPdiacylglycerolsn-glycerol-3-phosphate 3-phosphatidyltransferase (EC 2.7.8.5), encoded by ERR2221375.contigs.RAST.CDS.3979.
- H2O + Phosphatidylglycerophosphate (12-methyltridecanoyl, iso-C14) → Phosphatidylglycerol (12-methyltridecanoyl, iso-C14) + phosphate in the cytosol. isotetradecanoyl-Phosphatidylglycerophosphate phosphohydrolase (EC 3.1.3.27), encoded by ERR2221375.contigs.RAST.CDS.3981.
- CDP-1,2-diisopentadecanoylglycerol (13-methyl-tetradecanoyl, iso-C15) + Glycerol 3-phosphate → CMP + H+ + Phosphatidylglycerophosphate (13-methyltetradecanoyl, iso-C15) in the cytosol. isopentadecanoyl-CDPdiacylglycerolsn-glycerol-3-phosphate 3-phosphatidyltransferase (EC 2.7.8.5), encoded by ERR2221375.contigs.RAST.CDS.3979.
- H2O + Phosphatidylglycerophosphate (13-methyltetradecanoyl, iso-C15) → Phosphatidylglycerol (13-methyltetradecanoyl, iso-C15) + phosphate in the cytosol. isopentadecanoyl-Phosphatidylglycerophosphate phosphohydrolase (EC 3.1.3.27), encoded by ERR2221375.contigs.RAST.CDS.3981.
- CDP-1,2-diisohexadecanoylglycerol (14-methyl-pentadecanoyl, iso-C16) + Glycerol 3-phosphate → CMP + H+ + Phosphatidylglycerophosphate (14-methylpentadecanoyl, iso-C16) in the cytosol. isohexadecanoyl-CDPdiacylglycerolsn-glycerol-3-phosphate 3-phosphatidyltransferase (EC 2.7.8.5), encoded by ERR2221375.contigs.RAST.CDS.3979.
- H2O + Phosphatidylglycerophosphate (14-methylpentadecanoyl, iso-C16) → Phosphatidylglycerol (14-methylpentadecanoyl, iso-C16) + phosphate in the cytosol. isohexadecanoyl-Phosphatidylglycerophosphate phosphohydrolase (EC 3.1.3.27), encoded by ERR2221375.contigs.RAST.CDS.3981.
- CDP-1,2-ditetradecanoylglycerol + L-serine → CMP + H+ + phosphatidylserine (ditetradecanoyl, n-C14:0) in the cytosol. Phosphatidylserine syntase (n-C14:0) (EC 2.7.8.8), encoded by ERR2221375.contigs.RAST.CDS.1921.
- H+ + phosphatidylserine (ditetradecanoyl, n-C14:0) → CO2 + phosphatidylethanolamine (ditetradecanoyl, n-C14:0) in the cytosol. Phosphatidylserine decarboxylase (n-C14:0) (EC 4.1.1.65), encoded by ERR2221375.contigs.RAST.CDS.1920.
- 1-hexadecanoyl-sn-glycerol 3-phosphate + Palmitoyl-CoA (n-C16:0CoA) → CoA + 1,2-dihexadecanoyl-sn-glycerol 3-phosphate in the cytosol. palmitoyl-1-acylglycerol-3-phosphate O-acyltransferase (EC 2.3.1.51), encoded by ERR2221375.contigs.RAST.CDS.4848.
- CTP + H+ + 1,2-dihexadecanoyl-sn-glycerol 3-phosphate → CDP-1,2-dihexadecanoylglycerol + Diphosphate in the cytosol. CDP-diacylglycerol synthetase (n-C16:0) (EC 2.7.7.41), encoded by ERR2221375.contigs.RAST.CDS.1072.
- CDP-1,2-dihexadecanoylglycerol + L-serine → CMP + H+ + phosphatidylserine (dihexadecanoyl, n-C16:0) in the cytosol. Phosphatidylserine syntase (n-C16:0) (EC 2.7.8.8), encoded by ERR2221375.contigs.RAST.CDS.1921.
- H+ + phosphatidylserine (dihexadecanoyl, n-C16:0) → CO2 + phosphatidylethanolamine (dihexadecanoyl, n-C16:0) in the cytosol. Phosphatidylserine decarboxylase (n-C16:0) (EC 4.1.1.65), encoded by ERR2221375.contigs.RAST.CDS.1920.
- 1-isotetradecanoyl-sn-glycerol 3-phosphate (12-methyl-tridecanoyl, iso-C14) + fa1coa,Iso-C14:0 CoA Isotetradecanoyl-CoA → CoA + H+ + 1,2-diisotetradecanoyl-sn-glycerol 3-phosphate (12-methyl-tridecanoyl, iso-C14) in the cytosol. isotetradecanoyl-1-acylglycerol-3-phosphate O-acyltransferase (EC 2.3.1.51), encoded by ERR2221375.contigs.RAST.CDS.4848.
- CTP + H+ + 1,2-diisotetradecanoyl-sn-glycerol 3-phosphate (12-methyl-tridecanoyl, iso-C14) → CDP-1,2-diisotetradecanoylglycerol (12-methyl-tridecanoyl, iso-C14) + Diphosphate in the cytosol. isotetradecanoyl-phosphatidate cytidylyltransferase (EC 2.7.7.41), encoded by ERR2221375.contigs.RAST.CDS.1072.
- CDP-1,2-diisotetradecanoylglycerol (12-methyl-tridecanoyl, iso-C14) + L-serine → CMP + H+ + Phosphatidylserine (12-methyl-tridecanoyl, iso-C14) in the cytosol. isotetradecanoyl-CDPdiacylglycerol-serine O-phosphatidyltransferase (EC 2.7.8.8), encoded by ERR2221375.contigs.RAST.CDS.1921.
- H+ + Phosphatidylserine (12-methyl-tridecanoyl, iso-C14) → CO2 + Phosphatidylethanolamine (12-methyl-tridecanoyl, iso-C14) in the cytosol. isotetradecanoyl-phosphatidylserine decarboxylase (EC 4.1.1.65), encoded by ERR2221375.contigs.RAST.CDS.1920.
- 1-isopentadecanoyl-sn-glycerol 3-phosphate (13-methyl-tetradecanoyl, iso-C15) + fa3coa,Iso-C15:0 CoA Isopentadecanoyl-CoA → CoA + H+ + 1,2-diisopentadecanoyl-sn-glycerol 3-phosphate (13-methyl-tetradecanoyl, iso-C15) in the cytosol. isopentadecanoyl-1-acylglycerol-3-phosphate O-acyltransferase (EC 2.3.1.51), encoded by ERR2221375.contigs.RAST.CDS.4848.
- CTP + H+ + 1,2-diisopentadecanoyl-sn-glycerol 3-phosphate (13-methyl-tetradecanoyl, iso-C15) → CDP-1,2-diisopentadecanoylglycerol (13-methyl-tetradecanoyl, iso-C15) + Diphosphate in the cytosol. isopentadecanoyl-phosphatidate cytidylyltransferase (EC 2.7.7.41), encoded by ERR2221375.contigs.RAST.CDS.1072.
- CDP-1,2-diisopentadecanoylglycerol (13-methyl-tetradecanoyl, iso-C15) + L-serine → CMP + H+ + Phosphatidylserine (13-methyl-tetradecanoyl, iso-C15) in the cytosol. isopentadecanoyl-CDPdiacylglycerol-serine O-phosphatidyltransferase (EC 2.7.8.8), encoded by ERR2221375.contigs.RAST.CDS.1921.
- H+ + Phosphatidylserine (13-methyl-tetradecanoyl, iso-C15) → CO2 + Phosphatidylethanolamine (13-methyl-tetradecanoyl, iso-C15) in the cytosol. isopentadecanoyl-phosphatidylserine decarboxylase (EC 4.1.1.65), encoded by ERR2221375.contigs.RAST.CDS.1920.
- 1-isohexadecanoyl-sn-glycerol 3-phosphate (14-methyl-pentadecanoyl, iso-C16) + fa6coa,Iso-C16:0 CoA Isohexadecanoyl-CoA → CoA + H+ + 1,2-diisohexadecanoyl-sn-glycerol 3-phosphate (14-methyl-pentadecanoyl, iso-C16) in the cytosol. isohexadecanoyl-1-acylglycerol-3-phosphate O-acyltransferase (EC 2.3.1.51), encoded by ERR2221375.contigs.RAST.CDS.4848.
- CTP + H+ + 1,2-diisohexadecanoyl-sn-glycerol 3-phosphate (14-methyl-pentadecanoyl, iso-C16) → CDP-1,2-diisohexadecanoylglycerol (14-methyl-pentadecanoyl, iso-C16) + Diphosphate in the cytosol. isohexadecanoyl-phosphatidate cytidylyltransferase (EC 2.7.7.41), encoded by ERR2221375.contigs.RAST.CDS.1072.
- CDP-1,2-diisohexadecanoylglycerol (14-methyl-pentadecanoyl, iso-C16) + L-serine → CMP + H+ + Phosphatidylserine (14-methyl-pentadecanoyl, iso-C16) in the cytosol. isohexadecanoyl-CDPdiacylglycerol-serine O-phosphatidyltransferase (EC 2.7.8.8), encoded by ERR2221375.contigs.RAST.CDS.1921.
- H+ + Phosphatidylserine (14-methyl-pentadecanoyl, iso-C16) → CO2 + Phosphatidylethanolamine (14-methyl-pentadecanoyl, iso-C16) in the cytosol. isohexadecanoyl-phosphatidylserine decarboxylase (EC 4.1.1.65), encoded by ERR2221375.contigs.RAST.CDS.1920.
- 1-anteisopentadecanoyl-sn-glycerol 3-phosphate (12-methyl-tetradecanoyl, anteiso-C15) + fa4coa,Anteiso-C15:0 CoA Anteisopentadecanoyl-CoA → CoA + H+ + 1,2-dianteisopentadecanoyl-sn-glycerol 3-phosphate (12-methyl-tetradecanoyl, anteiso-C15) in the cytosol. anteisopentadecanoyl-1-acylglycerol-3-phosphate O-acyltransferase (EC 2.3.1.51), encoded by ERR2221375.contigs.RAST.CDS.4848.
- CTP + H+ + 1,2-dianteisopentadecanoyl-sn-glycerol 3-phosphate (12-methyl-tetradecanoyl, anteiso-C15) → CDP-1,2-dianteisopentadecanoylglycerol (12-methyl-tetradecanoyl, anteiso-C15) + Diphosphate in the cytosol. anteisopentadecanoyl-phosphatidate cytidylyltransferase (EC 2.7.7.41), encoded by ERR2221375.contigs.RAST.CDS.1072.
- CDP-1,2-dianteisopentadecanoylglycerol (12-methyl-tetradecanoyl, anteiso-C15) + L-serine → CMP + H+ + Phosphatidylserine (12-methyl-tetradecanoyl, anteiso-C15) in the cytosol. anteisopentadecanoyl-CDPdiacylglycerol-serine O-phosphatidyltransferase (EC 2.7.8.8), encoded by ERR2221375.contigs.RAST.CDS.1921.
- H+ + Phosphatidylserine (12-methyl-tetradecanoyl, anteiso-C15) → CO2 + Phosphatidylethanolamine (12-methyl-tetradecanoyl, anteiso-C15) in the cytosol. anteisopentadecanoyl-phosphatidylserine decarboxylase (EC 4.1.1.65), encoded by ERR2221375.contigs.RAST.CDS.1920.
- CTP + H+ + 1,2-didodecanoyl-sn-glycerol 3-phosphate → CDP-1,2-didodecanoylglycerol + Diphosphate in the cytosol. CDP-diacylglycerol synthetase (n-C12:0) (EC 2.7.7.41), encoded by ERR2221375.contigs.RAST.CDS.1072.
- CDP-1,2-didodecanoylglycerol + L-serine → CMP + H+ + phosphatidylserine (didodecanoyl, n-C12:0) in the cytosol. Phosphatidylserine syntase (n-C12:0) (EC 2.7.8.8), encoded by ERR2221375.contigs.RAST.CDS.1921.
- H+ + phosphatidylserine (didodecanoyl, n-C12:0) → CO2 + phosphatidylethanolamine (didodecanoyl, n-C12:0) in the cytosol. Phosphatidylserine decarboxylase (n-C12:0) (EC 4.1.1.65), encoded by ERR2221375.contigs.RAST.CDS.1920.
- 1-tetradecanoyl-sn-glycerol 3-phosphate + Myristoyl-ACP (n-C14:0ACP) → acyl carrier protein + 1,2-ditetradecanoyl-sn-glycerol 3-phosphate in the cytosol. 1-tetradecanoyl-sn-glycerol 3-phosphate O-acyltransferase (n-C14:0) (EC 2.3.1.51), encoded by ERR2221375.contigs.RAST.CDS.4848.
- 1-tetradec-7-enoyl-sn-glycerol 3-phosphate + cis-tetradec-7-enoyl-[acyl-carrier protein] (n-C14:1) → acyl carrier protein + 1,2-ditetradec-7-enoyl-sn-glycerol 3-phosphate in the cytosol. 1-tetradec-7-enoyl-sn-glycerol 3-phosphate O-acyltransferase (n-C14:1) (EC 2.3.1.51), encoded by ERR2221375.contigs.RAST.CDS.4848.
- CTP + H+ + 1,2-ditetradec-7-enoyl-sn-glycerol 3-phosphate → CDP-1,2-ditetradec-7-enoylglycerol + Diphosphate in the cytosol. CDP-diacylglycerol synthetase (n-C14:1) (EC 2.7.7.41), encoded by ERR2221375.contigs.RAST.CDS.1072.
- CDP-1,2-ditetradec-7-enoylglycerol + L-serine → CMP + H+ + phosphatidylserine (ditetradec-7-enoyl, n-C14:1) in the cytosol. Phosphatidylserine syntase (n-C14:1) (EC 2.7.8.8), encoded by ERR2221375.contigs.RAST.CDS.1921.
- H+ + phosphatidylserine (ditetradec-7-enoyl, n-C14:1) → CO2 + phosphatidylethanolamine (ditetradec-7-enoyl, n-C14:1) in the cytosol. Phosphatidylserine decarboxylase (n-C14:1) (EC 4.1.1.65), encoded by ERR2221375.contigs.RAST.CDS.1920.
- 1-hexadecanoyl-sn-glycerol 3-phosphate + Palmitoyl-ACP (n-C16:0ACP) → acyl carrier protein + 1,2-dihexadecanoyl-sn-glycerol 3-phosphate in the cytosol. 1-hexadecanoyl-sn-glycerol 3-phosphate O-acyltransferase (n-C16:0) (EC 2.3.1.51), encoded by ERR2221375.contigs.RAST.CDS.4848.
- 1-hexadec-9-enoyl-sn-glycerol 3-phosphate + cis-hexadec-9-enoyl-[acyl-carrier protein] (n-C16:1) → acyl carrier protein + 1,2-dihexadec-9-enoyl-sn-glycerol 3-phosphate in the cytosol. 1-hexadec-7-enoyl-sn-glycerol 3-phosphate O-acyltransferase (n-C16:1) (EC 2.3.1.51), encoded by ERR2221375.contigs.RAST.CDS.4848.
- CTP + H+ + 1,2-dihexadec-9-enoyl-sn-glycerol 3-phosphate → CDP-1,2-dihexadec-9-enoylglycerol + Diphosphate in the cytosol. CDP-diacylglycerol synthetase (n-C16:1) (EC 2.7.7.41), encoded by ERR2221375.contigs.RAST.CDS.1072.
- CDP-1,2-dihexadec-9-enoylglycerol + L-serine → CMP + H+ + phosphatidylserine (dihexadec-9-enoyl, n-C16:1) in the cytosol. Phosphatidylserine syntase (n-C16:1) (EC 2.7.8.8), encoded by ERR2221375.contigs.RAST.CDS.1921.
- H+ + phosphatidylserine (dihexadec-9-enoyl, n-C16:1) → CO2 + phosphatidylethanolamine (dihexadec-9enoyl, n-C16:1) in the cytosol. Phosphatidylserine decarboxylase (n-C16:1) (EC 4.1.1.65), encoded by ERR2221375.contigs.RAST.CDS.1920.
- 1-octadec-11-enoyl-sn-glycerol 3-phosphate + cis-octadec-11-enoyl-[acyl-carrier protein] (n-C18:1) → acyl carrier protein + 1,2-dioctadec-11-enoyl-sn-glycerol 3-phosphate in the cytosol. 1-octadec-7-enoyl-sn-glycerol 3-phosphate O-acyltransferase (n-C18:1) (EC 2.3.1.51), encoded by ERR2221375.contigs.RAST.CDS.4848.
- CTP + H+ + 1,2-dioctadec-11-enoyl-sn-glycerol 3-phosphate → CDP-1,2-dioctadec-11-enoylglycerol + Diphosphate in the cytosol. CDP-diacylglycerol synthetase (n-C18:1) (EC 2.7.7.41), encoded by ERR2221375.contigs.RAST.CDS.1072.
- CDP-1,2-dioctadec-11-enoylglycerol + L-serine → CMP + H+ + phosphatidylserine (dioctadec-11-enoyl, n-C18:1) in the cytosol. Phosphatidylserine syntase (n-C18:1) (EC 2.7.8.8), encoded by ERR2221375.contigs.RAST.CDS.1921.
- H+ + phosphatidylserine (dioctadec-11-enoyl, n-C18:1) → CO2 + phosphatidylethanolamine (dioctadec-11-enoyl, n-C18:1) in the cytosol. Phosphatidylserine decarboxylase (n-C18:1) (EC 4.1.1.65), encoded by ERR2221375.contigs.RAST.CDS.1920.
- sn-Glycero-3-phosphocholine + H2O → Choline + Glycerol 3-phosphate + H+ in the cytosol. Glycerophosphodiester Phosphodiesterase (Glycerophosphocholine) (EC 3.1.4.2, 3.1.4.46), encoded by ERR2221375.contigs.RAST.CDS.2028 or ERR2221375.contigs.RAST.CDS.4811 or ERR2221375.contigs.RAST.CDS.813 or ERR2221375.contigs.RAST.CDS.2022.
- sn-Glycero-3-phosphoethanolamine + H2O → Ethanolamine + Glycerol 3-phosphate + H+ in the cytosol. Glycerophosphodiester phosphodiesterase (Glycerophosphoethanolamine) (EC 3.1.4.46), encoded by ERR2221375.contigs.RAST.CDS.2028 or ERR2221375.contigs.RAST.CDS.4811 or ERR2221375.contigs.RAST.CDS.813 or ERR2221375.contigs.RAST.CDS.2022.
- Glycerophosphoglycerol + H2O → Glycerol 3-phosphate + Glycerol + H+ in the cytosol. Glycerophosphodiester phosphodiesterase (Glycerophosphoglycerol) (EC 3.1.4.46), encoded by ERR2221375.contigs.RAST.CDS.2022 or ERR2221375.contigs.RAST.CDS.2028 or ERR2221375.contigs.RAST.CDS.4811 or ERR2221375.contigs.RAST.CDS.813.

Genes: ERR2221375.contigs.RAST.CDS.404, ERR2221375.contigs.RAST.CDS.4848, ERR2221375.contigs.RAST.CDS.3370, ERR2221375.contigs.RAST.CDS.3333, ERR2221375.contigs.RAST.CDS.299, ERR2221375.contigs.RAST.CDS.4380, ERR2221375.contigs.RAST.CDS.1244, ERR2221375.contigs.RAST.CDS.1072, ERR2221375.contigs.RAST.CDS.1817, ERR2221375.contigs.RAST.CDS.2028, ERR2221375.contigs.RAST.CDS.4811, ERR2221375.contigs.RAST.CDS.813, ERR2221375.contigs.RAST.CDS.2022, ERR2221375.contigs.RAST.CDS.3981, ERR2221375.contigs.RAST.CDS.3979, ERR2221375.contigs.RAST.CDS.1920, ERR2221375.contigs.RAST.CDS.1921